blankName (saracardoso/Metabolic_Models): Dietary fiber binding
Organism: Homo sapiens
12 reactions.

1. Binding of Betaglucans with Glycocholate
   glycocholate + Beta-Glucans → Beta Glucan-Glycocholate Complex  (extracellular)
   Evidence: PMID 19119839, 19337540, 17251929 Closed in the default model.

2. Binding of Betaglucans with Taurocholate
   taurocholate + Beta-Glucans → Beta Glucan-Taurocholic Acid Complex  (extracellular)
   Evidence: PMID 19119839, 19337540, 17251929 Closed in the default model.

3. Binding of Betaglucans with Taurodeoxycholate
   Beta-Glucans + taurodeoxycholate → Beta Glucan-Taurodeoxycholic Acid Complex  (extracellular)
   Evidence: PMID 19119839, 19337540, 17251929 Closed in the default model.

4. Binding of Guar Gums with Deoxyxholic Acid
   3alpha,12alpha-dihydroxy-5beta-cholanate + Gums → Guar Gum-Deoxyxholic Acid Complex  (extracellular)
   Evidence: PMID 21611850, 7825524 Closed in the default model.

5. Binding of Guar Gums with Glycocholate
   glycocholate + Gums → Guar Gum-Glycocholate Complex  (extracellular)
   Evidence: PMID 21611850, 7825524 Closed in the default model.

6. Binding of Guar Gums with Taurocholate
   taurocholate + Gums → Guar Gum-Taurocholic Acid Complex  (extracellular)
   Evidence: PMID 21611850, 7825524 Closed in the default model.

7. Binding of Pectins with Deoxycholic Acid
   H+ + 3alpha,12alpha-dihydroxy-5beta-cholanate + Pectin → Pectin-Deoxycholic Acid Complex  (extracellular)
   Evidence: PMID 16925468, 12537466, 9808647 Closed in the default model.

8. Binding of Pectins with Glycocholate
   glycocholate + H+ + Pectin → Pectin-Glycocholate Complex  (extracellular)
   Evidence: PMID 16925468, 12537466, 9808647 Closed in the default model.

9. Binding of Pectins with Taurocholate
   H+ + taurocholate + Pectin → Pectin-Taurocholic Acid Complex  (extracellular)
   Evidence: PMID 16925468, 12537466, 9808647 Closed in the default model.

10. Binding of Psyllium with Glycocholate
   glycocholate + Psyllium → Psillium-Glycocholic Acid Complex  (extracellular) Closed in the default model.

11. Binding of Psyllium with Taurocholate
   taurocholate + Psyllium → Psyllium-Taurocholic Acid Complex  (extracellular) Closed in the default model.

12. Binding of Psyllium with Taurodeoxycholate
   taurodeoxycholate + Psyllium → Psyllium-Taurodeoxycholic Acid Complex  (extracellular) Closed in the default model.